Pathway: Metabolic pathways - Mycolicibacter minnesotensis (part 2 of 8)
KEGG pathway mmin01100
Organism: Mycolicibacter minnesotensis (Prokaryotes > Bacteria > Actinomycetota > Mycolicibacter)
Projected from a reference pathway through KEGG orthologs, so not all of it need apply to this organism.

## Citrate cycle (TCA cycle, Krebs cycle) (module M00009, complete in this genome)
Step 10: (S)-Malate <=> Oxaloacetate. (S)-Malate + NAD+ <=> Oxaloacetate + NADH + H+ (R00342, EC 1.1.1.37). Catalysed by malate dehydrogenase: mdh (MMIN_28410). Alternatively: (S)-Malate + Quinone <=> Oxaloacetate + Hydroquinone (R00361, EC 1.1.5.4). Catalysed by malate dehydrogenase (quinone): mqo (MMIN_02790).

## De novo purine biosynthesis, PRPP + glutamine => IMP (module M00048, complete in this genome)
Step 1: 5-Phospho-alpha-D-ribose 1-diphosphate + L-Glutamine <=> 5-Phosphoribosylamine. 5-Phosphoribosylamine + Diphosphate + L-Glutamate <=> L-Glutamine + 5-Phospho-alpha-D-ribose 1-diphosphate + H2O (R01072, EC 2.4.2.14). Catalysed by amidophosphoribosyltransferase: purF (MMIN_10860).
Step 2: 5-Phosphoribosylamine <=> 5'-Phosphoribosylglycinamide. ATP + 5-Phosphoribosylamine + Glycine <=> ADP + Orthophosphate + 5'-Phosphoribosylglycinamide (R04144, EC 6.3.4.13). Catalysed by phosphoribosylamine---glycine ligase: purD (MMIN_11170).
Step 3: 5'-Phosphoribosylglycinamide <=> 5'-Phosphoribosyl-N-formylglycinamide. 10-Formyltetrahydrofolate + 5'-Phosphoribosylglycinamide <=> Tetrahydrofolate + 5'-Phosphoribosyl-N-formylglycinamide (R04325, EC 2.1.2.2). Catalysed by phosphoribosylglycinamide formyltransferase 1: purN (MMIN_25300). Alternatively: Formate + ATP + 5'-Phosphoribosylglycinamide <=> ADP + Orthophosphate + 5'-Phosphoribosyl-N-formylglycinamide (R06974, EC 6.3.1.21). Catalysed by phosphoribosylglycinamide formyltransferase 2: purT (MMIN_20830).
Step 4: 5'-Phosphoribosyl-N-formylglycinamide <=> 2-(Formamido)-N1-(5'-phosphoribosyl)acetamidine. ATP + 5'-Phosphoribosyl-N-formylglycinamide + L-Glutamine + H2O <=> ADP + Orthophosphate + 2-(Formamido)-N1-(5'-phosphoribosyl)acetamidine + L-Glutamate (R04463, EC 6.3.5.3). Catalysed by phosphoribosylformylglycinamidine synthase subunit PurS: purS (MMIN_10980); phosphoribosylformylglycinamidine synthase subunit PurQ / glutaminase: purQ (MMIN_10970); phosphoribosylformylglycinamidine synthase subunit PurL: purL (MMIN_10910).
Step 5: 2-(Formamido)-N1-(5'-phosphoribosyl)acetamidine <=> Aminoimidazole ribotide. ATP + 2-(Formamido)-N1-(5'-phosphoribosyl)acetamidine <=> ADP + Orthophosphate + Aminoimidazole ribotide (R04208, EC 6.3.3.1). Catalysed by phosphoribosylformylglycinamidine cyclo-ligase: purM (MMIN_10840).
Step 6: Aminoimidazole ribotide <=> 5-Carboxyamino-1-(5-phospho-D-ribosyl)imidazole. ATP + Aminoimidazole ribotide + HCO3- <=> ADP + Orthophosphate + 5-Carboxyamino-1-(5-phospho-D-ribosyl)imidazole (R07404, EC 6.3.4.18). Catalysed by 5-(carboxyamino)imidazole ribonucleotide synthase: purK (MMIN_07660).
Step 7: 5-Carboxyamino-1-(5-phospho-D-ribosyl)imidazole <=> 1-(5-Phospho-D-ribosyl)-5-amino-4-imidazolecarboxylate (R07405, EC 5.4.99.18). Catalysed by 5-(carboxyamino)imidazole ribonucleotide mutase: purE (MMIN_07650).
Step 8: 1-(5-Phospho-D-ribosyl)-5-amino-4-imidazolecarboxylate <=> 1-(5'-Phosphoribosyl)-5-amino-4-(N-succinocarboxamide)-imidazole. ATP + 1-(5-Phospho-D-ribosyl)-5-amino-4-imidazolecarboxylate + L-Aspartate <=> ADP + Orthophosphate + 1-(5'-Phosphoribosyl)-5-amino-4-(N-succinocarboxamide)-imidazole (R04591, EC 6.3.2.6). Catalysed by phosphoribosylaminoimidazole-succinocarboxamide synthase: purC (MMIN_11050).
Step 9: 1-(5'-Phosphoribosyl)-5-amino-4-(N-succinocarboxamide)-imidazole <=> 1-(5'-Phosphoribosyl)-5-amino-4-imidazolecarboxamide. 1-(5'-Phosphoribosyl)-5-amino-4-(N-succinocarboxamide)-imidazole <=> Fumarate + 1-(5'-Phosphoribosyl)-5-amino-4-imidazolecarboxamide (R04559, EC 4.3.2.2). Catalysed by adenylosuccinate lyase: purB (MMIN_11090).
Step 10: 1-(5'-Phosphoribosyl)-5-amino-4-imidazolecarboxamide <=> 1-(5'-Phosphoribosyl)-5-formamido-4-imidazolecarboxamide. 10-Formyltetrahydrofolate + 1-(5'-Phosphoribosyl)-5-amino-4-imidazolecarboxamide <=> Tetrahydrofolate + 1-(5'-Phosphoribosyl)-5-formamido-4-imidazolecarboxamide (R04560, EC 2.1.2.3). Catalysed by phosphoribosylaminoimidazolecarboxamide formyltransferase / IMP cyclohydrolase: purH (MMIN_25310).
Step 11: 1-(5'-Phosphoribosyl)-5-formamido-4-imidazolecarboxamide <=> IMP. IMP + H2O <=> 1-(5'-Phosphoribosyl)-5-formamido-4-imidazolecarboxamide (R01127, EC 3.5.4.10). Catalysed by phosphoribosylaminoimidazolecarboxamide formyltransferase / IMP cyclohydrolase: purH.

## Pentose phosphate pathway (Pentose phosphate cycle) (module M00004, complete in this genome)
Step 1: beta-D-Glucose 6-phosphate <=> D-Glucono-1,5-lactone 6-phosphate. beta-D-Glucose 6-phosphate + NADP+ <=> D-Glucono-1,5-lactone 6-phosphate + NADPH + H+ (R02736, EC 1.1.1.363, 1.1.1.49). Catalysed by glucose-6-phosphate 1-dehydrogenase: zwf2 (MMIN_38700). Alternatively: beta-D-Glucose 6-phosphate + NAD+ <=> D-Glucono-1,5-lactone 6-phosphate + NADH + H+ (R10907, EC 1.1.1.363). Catalysed by glucose-6-phosphate 1-dehydrogenase: zwf2.
Step 2: D-Glucono-1,5-lactone 6-phosphate <=> 6-Phospho-D-gluconate. D-Glucono-1,5-lactone 6-phosphate + H2O <=> 6-Phospho-D-gluconate (R02035, EC 3.1.1.31). Catalysed by 6-phosphogluconolactonase: pgl (MMIN_38720).
Step 3: 6-Phospho-D-gluconate <=> D-Ribulose 5-phosphate. 6-Phospho-D-gluconate + NADP+ <=> D-Ribulose 5-phosphate + CO2 + NADPH + H+ (R01528, EC 1.1.1.44). Catalysed by 6-phosphogluconate dehydrogenase: MMIN_35820, gnd2 (MMIN_36160). Alternatively: 6-Phospho-D-gluconate + NAD+ <=> D-Ribulose 5-phosphate + CO2 + NADH + H+ (R10221, EC 1.1.1.343). Catalysed by 6-phosphogluconate dehydrogenase: MMIN_35820, gnd2.
Step 4: D-Ribulose 5-phosphate <=> D-Xylulose 5-phosphate (R01529, EC 5.1.3.1). Catalysed by ribulose-phosphate 3-epimerase: rpe (MMIN_38910).
Step 5: From the product of step 3: D-Ribulose 5-phosphate <=> D-Ribose 5-phosphate. D-Ribose 5-phosphate <=> D-Ribulose 5-phosphate (R01056, EC 5.3.1.6). Catalysed by ribose 5-phosphate isomerase B: rpiB (MMIN_30450).
Step 6: D-Ribose 5-phosphate + D-Xylulose 5-phosphate <=> Sedoheptulose 7-phosphate + D-Glyceraldehyde 3-phosphate. Sedoheptulose 7-phosphate + D-Glyceraldehyde 3-phosphate <=> D-Ribose 5-phosphate + D-Xylulose 5-phosphate (R01641, EC 2.2.1.1). Catalysed by transketolase: tkt (MMIN_38680).
Step 7: Sedoheptulose 7-phosphate + D-Glyceraldehyde 3-phosphate <=> D-Erythrose 4-phosphate + D-Fructose 6-phosphate (R08575, EC 2.2.1.2). Catalysed by transaldolase: tal (MMIN_38690).
Step 8: D-Erythrose 4-phosphate + D-Xylulose 5-phosphate <=> D-Fructose 6-phosphate + D-Glyceraldehyde 3-phosphate. D-Fructose 6-phosphate + D-Glyceraldehyde 3-phosphate <=> D-Erythrose 4-phosphate + D-Xylulose 5-phosphate (R01067, EC 2.2.1.1). Catalysed by transketolase: tkt.
Step 9: D-Fructose 6-phosphate <=> alpha-D-Glucose 6-phosphate. alpha-D-Glucose 6-phosphate <=> D-Fructose 6-phosphate (R13199, EC 5.3.1.9). Catalysed by glucose-6-phosphate isomerase: pgi (MMIN_25190).
Step 10: alpha-D-Glucose 6-phosphate <=> beta-D-Glucose 6-phosphate (R02739, EC 5.3.1.9). Catalysed by glucose-6-phosphate isomerase: pgi.

## Valine/isoleucine biosynthesis, pyruvate => valine / 2-oxobutanoate => isoleucine (module M00019, complete in this genome)
Step 1: Pyruvate <=> (S)-2-Acetolactate. (S)-2-Acetolactate + CO2 <=> 2 Pyruvate (R00226, EC 2.2.1.6). Catalysed by acetolactate synthase I/II/III large subunit: ilvB_1 (MMIN_04210), MMIN_22940, ilvB_2 (MMIN_32280); acetolactate synthase I/III small subunit: ilvH (MMIN_04200).
Step 2: (S)-2-Acetolactate <=> 3-Hydroxy-3-methyl-2-oxobutanoic acid (R05071, EC 1.1.1.86). Catalysed by ketol-acid reductoisomerase: ilvC (MMIN_04190).
Step 3: 3-Hydroxy-3-methyl-2-oxobutanoic acid => (R)-2,3-Dihydroxy-3-methylbutanoate. (R)-2,3-Dihydroxy-3-methylbutanoate + NADP+ <=> 3-Hydroxy-3-methyl-2-oxobutanoic acid + NADPH + H+ (R04440, EC 1.1.1.86). Catalysed by ketol-acid reductoisomerase: ilvC.
- Alternative to steps 2-3: (S)-2-Acetolactate => (R)-2,3-Dihydroxy-3-methylbutanoate. (R)-2,3-Dihydroxy-3-methylbutanoate + NADP+ <=> (S)-2-Acetolactate + NADPH + H+ (R04439, EC 1.1.1.86). Catalysed by ketol-acid reductoisomerase: ilvC.
Step 4: (R)-2,3-Dihydroxy-3-methylbutanoate <=> 3-Methyl-2-oxobutanoic acid. (R)-2,3-Dihydroxy-3-methylbutanoate <=> 3-Methyl-2-oxobutanoic acid + H2O (R04441, EC 4.2.1.9). Catalysed by dihydroxy-acid dehydratase: ilvD (MMIN_19030).
Step 5: 3-Methyl-2-oxobutanoic acid <=> L-Valine. L-Valine + 2-Oxoglutarate <=> 3-Methyl-2-oxobutanoic acid + L-Glutamate (R01214, EC 2.6.1.42). Catalysed by branched-chain amino acid aminotransferase: ilvE (MMIN_33030).
Step 6: New starting compound: 2-Oxobutanoate <=> (S)-2-Aceto-2-hydroxybutanoate. Pyruvate + 2-Oxobutanoate <=> (S)-2-Aceto-2-hydroxybutanoate + CO2 (R08648, EC 2.2.1.6). Catalysed by acetolactate synthase I/II/III large subunit: ilvB_1, MMIN_22940, ilvB_2; acetolactate synthase I/III small subunit: ilvH.
Step 7: (S)-2-Aceto-2-hydroxybutanoate <=> (R)-3-Hydroxy-3-methyl-2-oxopentanoate (R05069, EC 1.1.1.86). Catalysed by ketol-acid reductoisomerase: ilvC.
Step 8: (R)-3-Hydroxy-3-methyl-2-oxopentanoate => (R)-2,3-Dihydroxy-3-methylpentanoate. (R)-2,3-Dihydroxy-3-methylpentanoate + NADP+ <=> (R)-3-Hydroxy-3-methyl-2-oxopentanoate + NADPH + H+ (R05068, EC 1.1.1.86). Catalysed by ketol-acid reductoisomerase: ilvC.
Step 9: (R)-2,3-Dihydroxy-3-methylpentanoate <=> (S)-3-Methyl-2-oxopentanoic acid. (R)-2,3-Dihydroxy-3-methylpentanoate <=> (S)-3-Methyl-2-oxopentanoic acid + H2O (R05070, EC 4.2.1.9). Catalysed by dihydroxy-acid dehydratase: ilvD.
Step 10: (S)-3-Methyl-2-oxopentanoic acid <=> L-Isoleucine. L-Isoleucine + 2-Oxoglutarate <=> (S)-3-Methyl-2-oxopentanoic acid + L-Glutamate (R02199, EC 2.6.1.42). Catalysed by branched-chain amino acid aminotransferase: ilvE.

## Glycolysis (Embden-Meyerhof pathway), glucose => pyruvate (module M00001, complete in this genome)
Step 1: alpha-D-Glucose <=> alpha-D-Glucose 6-phosphate. ATP + alpha-D-Glucose <=> ADP + alpha-D-Glucose 6-phosphate (R01786, EC 2.7.1.2). Catalysed by glucokinase: MMIN_23390. Alternatively: Polyphosphate + alpha-D-Glucose <=> Polyphosphate + alpha-D-Glucose 6-phosphate (R02189, EC 2.7.1.63). Catalysed by polyphosphate glucokinase: ppgK (MMIN_01490).
Step 2: alpha-D-Glucose 6-phosphate <=> D-Fructose 6-phosphate. Reaction R13199 (pgi), as in step 9 of module M00004.
Step 3: D-Fructose 6-phosphate <=> D-Fructose 1,6-bisphosphate. ATP + D-Fructose 6-phosphate <=> ADP + D-Fructose 1,6-bisphosphate (R00756, EC 2.7.1.11). Catalysed by ATP-dependent phosphofructokinase / diphosphate-dependent phosphofructokinase: pfkA (MMIN_04320), MMIN_23170.
Step 4: D-Fructose 1,6-bisphosphate <=> Glycerone phosphate + D-Glyceraldehyde 3-phosphate (R01068, EC 4.1.2.13). Catalysed by fructose-bisphosphate aldolase, class II: fba (MMIN_20730).
Step 5: Glycerone phosphate <=> D-Glyceraldehyde 3-phosphate. D-Glyceraldehyde 3-phosphate <=> Glycerone phosphate (R01015, EC 5.3.1.1). Catalysed by triosephosphate isomerase (TIM): tpiA (MMIN_38750).
Step 6: D-Glyceraldehyde 3-phosphate <=> 3-Phospho-D-glyceroyl phosphate. D-Glyceraldehyde 3-phosphate + Orthophosphate + NAD+ <=> 3-Phospho-D-glyceroyl phosphate + NADH + H+ (R01061, EC 1.2.1.12). Catalysed by glyceraldehyde 3-phosphate dehydrogenase (phosphorylating): gapA (MMIN_38770).
Step 7: 3-Phospho-D-glyceroyl phosphate <=> 3-Phospho-D-glycerate. ATP + 3-Phospho-D-glycerate <=> ADP + 3-Phospho-D-glyceroyl phosphate (R01512, EC 2.7.2.3). Catalysed by phosphoglycerate kinase: pgk (MMIN_38760).
Step 8: 3-Phospho-D-glycerate <=> 2-Phospho-D-glycerate. 2-Phospho-D-glycerate <=> 3-Phospho-D-glycerate (R01518, EC 5.4.2.11). Catalysed by 2,3-bisphosphoglycerate-dependent phosphoglycerate mutase: gpmA (MMIN_21900).
Step 9: 2-Phospho-D-glycerate <=> Phosphoenolpyruvate. 2-Phospho-D-glycerate <=> Phosphoenolpyruvate + H2O (R00658, EC 4.2.1.11). Catalysed by enolase 1/2/3: eno (MMIN_26260).
Step 10: Phosphoenolpyruvate <=> Pyruvate. ATP + Pyruvate <=> ADP + Phosphoenolpyruvate (R00200, EC 2.7.1.40). Catalysed by pyruvate kinase: pykA (MMIN_37390).

## Histidine biosynthesis, PRPP => histidine (module M00026, complete in this genome)
Step 1: 5-Phospho-alpha-D-ribose 1-diphosphate <=> 1-(5-Phospho-D-ribosyl)-ATP. 1-(5-Phospho-D-ribosyl)-ATP + Diphosphate <=> ATP + 5-Phospho-alpha-D-ribose 1-diphosphate (R01071, EC 2.4.2.17). Catalysed by ATP phosphoribosyltransferase: hisG (MMIN_34040).
Step 2: 1-(5-Phospho-D-ribosyl)-ATP <=> Phosphoribosyl-AMP. 1-(5-Phospho-D-ribosyl)-ATP + H2O <=> Phosphoribosyl-AMP + Diphosphate (R04035, EC 3.6.1.31). Catalysed by phosphoribosyl-ATP pyrophosphohydrolase: hisE (MMIN_34030).
Step 3: Phosphoribosyl-AMP <=> 5-(5-Phospho-D-ribosylaminoformimino)-1-(5-phosphoribosyl)-imidazole-4-carboxamide. Phosphoribosyl-AMP + H2O <=> 5-(5-Phospho-D-ribosylaminoformimino)-1-(5-phosphoribosyl)-imidazole-4-carboxamide (R04037, EC 3.5.4.19). Catalysed by phosphoribosyl-AMP cyclohydrolase: hisI (MMIN_37510).
Step 4: 5-(5-Phospho-D-ribosylaminoformimino)-1-(5-phosphoribosyl)-imidazole-4-carboxamide <=> N-(5'-Phospho-D-1'-ribulosylformimino)-5-amino-1-(5''-phospho-D-ribosyl)-4-imidazolecarboxamide (R04640, EC 5.3.1.16). Catalysed by phosphoribosyl isomerase A: priA_1 (MMIN_37540).
Step 5: N-(5'-Phospho-D-1'-ribulosylformimino)-5-amino-1-(5''-phospho-D-ribosyl)-4-imidazolecarboxamide <=> D-erythro-1-(Imidazol-4-yl)glycerol 3-phosphate. N-(5'-Phospho-D-1'-ribulosylformimino)-5-amino-1-(5''-phospho-D-ribosyl)-4-imidazolecarboxamide + L-Glutamine <=> D-erythro-1-(Imidazol-4-yl)glycerol 3-phosphate + 1-(5'-Phosphoribosyl)-5-amino-4-imidazolecarboxamide + L-Glutamate (R04558, EC 4.3.2.10). Catalysed by imidazole glycerol-phosphate synthase subunit HisF: hisF (MMIN_37520); imidazole glycerol-phosphate synthase subunit HisH: hisH (MMIN_37550).
Step 6: D-erythro-1-(Imidazol-4-yl)glycerol 3-phosphate <=> 3-(Imidazol-4-yl)-2-oxopropyl phosphate. D-erythro-1-(Imidazol-4-yl)glycerol 3-phosphate <=> 3-(Imidazol-4-yl)-2-oxopropyl phosphate + H2O (R03457, EC 4.2.1.19). Catalysed by imidazoleglycerol-phosphate dehydratase: hisB (MMIN_37560).
Step 7: 3-(Imidazol-4-yl)-2-oxopropyl phosphate <=> L-Histidinol phosphate. L-Histidinol phosphate + 2-Oxoglutarate <=> 3-(Imidazol-4-yl)-2-oxopropyl phosphate + L-Glutamate (R03243, EC 2.6.1.9). Catalysed by histidinol-phosphate aminotransferase: pat (MMIN_15040), MMIN_22910, hisC (MMIN_37570).
Step 8: L-Histidinol phosphate <=> L-Histidinol. L-Histidinol phosphate + H2O <=> L-Histidinol + Orthophosphate (R03013, EC 3.1.3.15). Catalysed by histidinol-phosphatase: MMIN_05520, MMIN_31480.
Step 9: L-Histidinol <=> L-Histidinal. L-Histidinol + NAD+ <=> L-Histidinal + NADH + H+ (R03012, EC 1.1.1.23). Catalysed by histidinol dehydrogenase: hisD (MMIN_37580).
Step 10: L-Histidinal <=> L-Histidine. L-Histidinal + H2O + NAD+ <=> L-Histidine + NADH + H+ (R01163, EC 1.1.1.23). Catalysed by histidinol dehydrogenase: hisD.

## Lysine biosynthesis, succinyl-DAP pathway, aspartate => lysine (module M00016, complete in this genome)
Step 1: L-Aspartate <=> 4-Phospho-L-aspartate. ATP + L-Aspartate <=> ADP + 4-Phospho-L-aspartate (R00480, EC 2.7.2.4). Catalysed by aspartate kinase: ask (MMIN_14420).
Step 2: 4-Phospho-L-aspartate <=> L-Aspartate 4-semialdehyde. L-Aspartate 4-semialdehyde + Orthophosphate + NADP+ <=> 4-Phospho-L-aspartate + NADPH + H+ (R02291, EC 1.2.1.11). Catalysed by aspartate-semialdehyde dehydrogenase: asd (MMIN_14410).
Step 3: L-Aspartate 4-semialdehyde <=> (2S,4S)-4-Hydroxy-2,3,4,5-tetrahydrodipicolinate. L-Aspartate 4-semialdehyde + Pyruvate <=> (2S,4S)-4-Hydroxy-2,3,4,5-tetrahydrodipicolinate + H2O (R10147, EC 4.3.3.7). Catalysed by 4-hydroxy-tetrahydrodipicolinate synthase: MMIN_00540, dapA (MMIN_02060).
Step 4: (2S,4S)-4-Hydroxy-2,3,4,5-tetrahydrodipicolinate <=> 2,3,4,5-Tetrahydrodipicolinate. 2,3,4,5-Tetrahydrodipicolinate + NAD+ + H2O <=> (2S,4S)-4-Hydroxy-2,3,4,5-tetrahydrodipicolinate + NADH + H+ (R04198, EC 1.17.1.8). Catalysed by 4-hydroxy-tetrahydrodipicolinate reductase: dapB_1 (MMIN_02290), dapB_4 (MMIN_32170). Alternatively: 2,3,4,5-Tetrahydrodipicolinate + NADP+ + H2O <=> (2S,4S)-4-Hydroxy-2,3,4,5-tetrahydrodipicolinate + NADPH + H+ (R04199, EC 1.17.1.8). Catalysed by 4-hydroxy-tetrahydrodipicolinate reductase: dapB_1, dapB_4.
Step 5: 2,3,4,5-Tetrahydrodipicolinate <=> N-Succinyl-2-L-amino-6-oxoheptanedioate. Succinyl-CoA + 2,3,4,5-Tetrahydrodipicolinate + H2O <=> CoA + N-Succinyl-2-L-amino-6-oxoheptanedioate (R04365, EC 2.3.1.117). Catalysed by 2,3,4,5-tetrahydropyridine-2,6-dicarboxylate N-succinyltransferase: dapD (MMIN_28070).
Step 6: N-Succinyl-2-L-amino-6-oxoheptanedioate <=> N-Succinyl-LL-2,6-diaminoheptanedioate. N-Succinyl-LL-2,6-diaminoheptanedioate + 2-Oxoglutarate <=> N-Succinyl-2-L-amino-6-oxoheptanedioate + L-Glutamate (R04475, EC 2.6.1.17). Catalysed by acetylornithine/N-succinyldiaminopimelate aminotransferase: argD (MMIN_34580); N-succinyldiaminopimelate aminotransferase: MMIN_23910.
Step 7: N-Succinyl-LL-2,6-diaminoheptanedioate <=> LL-2,6-Diaminoheptanedioate. N-Succinyl-LL-2,6-diaminoheptanedioate + H2O <=> Succinate + LL-2,6-Diaminoheptanedioate (R02734, EC 3.5.1.18). Catalysed by succinyl-diaminopimelate desuccinylase: dapE (MMIN_28080).
Step 8: LL-2,6-Diaminoheptanedioate <=> meso-2,6-Diaminoheptanedioate (R02735, EC 5.1.1.7). Catalysed by diaminopimelate epimerase: dapF (MMIN_01750).
Step 9: meso-2,6-Diaminoheptanedioate <=> L-Lysine. meso-2,6-Diaminoheptanedioate <=> L-Lysine + CO2 (R00451, EC 4.1.1.20). Catalysed by diaminopimelate decarboxylase: lysA (MMIN_28910).

## Methionine biosynthesis, aspartate => homoserine => methionine (module M00017, complete in this genome)
Step 1: L-Aspartate <=> 4-Phospho-L-aspartate. Reaction R00480 (ask), as in step 1 of module M00016.
Step 2: 4-Phospho-L-aspartate <=> L-Aspartate 4-semialdehyde. Reaction R02291 (asd), as in step 2 of module M00016.
Step 3: L-Aspartate 4-semialdehyde <=> L-Homoserine. L-Homoserine + NAD+ <=> L-Aspartate 4-semialdehyde + NADH + H+ (R01773, EC 1.1.1.3). Catalysed by homoserine dehydrogenase: MMIN_28920. Alternatively: L-Homoserine + NADP+ <=> L-Aspartate 4-semialdehyde + NADPH + H+ (R01775, EC 1.1.1.3). Catalysed by homoserine dehydrogenase: MMIN_28920.
Step 4: L-Homoserine <=> O-Succinyl-L-homoserine. Succinyl-CoA + L-Homoserine <=> CoA + O-Succinyl-L-homoserine (R01777, EC 2.3.1.46). Catalysed by homoserine O-acetyltransferase/O-succinyltransferase: metX (MMIN_08760).
Step 5: O-Succinyl-L-homoserine <=> L-Cystathionine. O-Succinyl-L-homoserine + L-Cysteine <=> L-Cystathionine + Succinate (R03260, EC 2.5.1.48). Catalysed by cystathionine gamma-synthase: metB (MMIN_26680).
Step 6: From the product of step 3: L-Homoserine <=> O-Phospho-L-homoserine. ATP + L-Homoserine <=> ADP + O-Phospho-L-homoserine (R01771, EC 2.7.1.39). Catalysed by homoserine kinase: thrB (MMIN_28940).
Step 7: O-Phospho-L-homoserine <=> L-Cystathionine. Reaction R13363. No gene is listed for this step.
Step 8: L-Cystathionine <=> L-Homocysteine. L-Cystathionine + H2O <=> L-Homocysteine + Ammonia + Pyruvate (R01286, EC 4.4.1.13). Catalysed by cysteine-S-conjugate beta-lyase: MMIN_28600.
Step 9: L-Homocysteine <=> L-Methionine. 5-Methyltetrahydrofolate + L-Homocysteine <=> Tetrahydrofolate + L-Methionine (R00946, EC 2.1.1.13). Catalysed by 5-methyltetrahydrofolate--homocysteine methyltransferase: MMIN_34010. Alternatively: 5-Methyltetrahydropteroyltri-L-glutamate + L-Homocysteine <=> Tetrahydropteroyltri-L-glutamate + L-Methionine (R04405, EC 2.1.1.14). Catalysed by 5-methyltetrahydropteroyltriglutamate--homocysteine methyltransferase: metE (MMIN_27510).

## Cobalamin biosynthesis, cobyrinate a,c-diamide => cobalamin (module M00122, complete in this genome)
Step 1: Cob(II)yrinate a,c diamide <=> Adenosyl cobyrinate a,c diamide. 2 ATP + 2 Cob(II)yrinate a,c diamide + [Reduced NADPH---hemoprotein reductase] <=> 2 Triphosphate + 2 Adenosyl cobyrinate a,c diamide + [Oxidized NADPH---hemoprotein reductase] (R12184, EC 2.5.1.17). Catalysed by cob(I)alamin adenosyltransferase: MMIN_29120; cob(I)alamin adenosyltransferase: cobO (MMIN_08530).
Step 2: Adenosyl cobyrinate a,c diamide <=> Adenosyl cobyrinate hexaamide. Adenosyl cobyrinate a,c diamide + 4 L-Glutamine + 4 ATP + 4 H2O <=> Adenosyl cobyrinate hexaamide + 4 L-Glutamate + 4 Orthophosphate + 4 ADP (R05225, EC 6.3.5.10). Catalysed by adenosylcobyric acid synthase: cobQ (MMIN_08610).
Step 3: Adenosyl cobyrinate hexaamide <=> Adenosyl cobinamide. ATP + Adenosyl cobyrinate hexaamide + (R)-1-Aminopropan-2-ol <=> ADP + Orthophosphate + Adenosyl cobinamide (R07302, EC 6.3.1.10). Catalysed by adenosylcobinamide-phosphate synthase: cobD (MMIN_08550).
Step 4: Adenosyl cobinamide <=> Adenosyl cobinamide phosphate. Adenosyl cobinamide + ATP <=> Adenosyl cobinamide phosphate + ADP (R05221, EC 2.7.1.156). Catalysed by adenosylcobinamide kinase / adenosylcobinamide-phosphate guanylyltransferase: MMIN_21480. Alternatively: Adenosyl cobinamide + GTP <=> Adenosyl cobinamide phosphate + GDP (R06558, EC 2.7.1.156). Catalysed by adenosylcobinamide kinase / adenosylcobinamide-phosphate guanylyltransferase: MMIN_21480.
- Alternative to steps 3-4: Adenosyl cobyrinate hexaamide <=> Adenosyl cobinamide phosphate. Adenosyl cobyrinate hexaamide + D-1-Aminopropan-2-ol O-phosphate + ATP <=> Adenosyl cobinamide phosphate + ADP + Orthophosphate (R06529, EC 6.3.1.10). Catalysed by adenosylcobinamide-phosphate synthase: cobD.
Step 5: Adenosyl cobinamide phosphate <=> Adenosine-GDP-cobinamide. Adenosyl cobinamide phosphate + GTP <=> Adenosine-GDP-cobinamide + Diphosphate (R05222, EC 2.7.7.62). Catalysed by adenosylcobinamide kinase / adenosylcobinamide-phosphate guanylyltransferase: MMIN_21480.
Step 6: New starting compound: Dimethylbenzimidazole <=> N1-(5-Phospho-alpha-D-ribosyl)-5,6-dimethylbenzimidazole. Nicotinate D-ribonucleotide + Dimethylbenzimidazole <=> Nicotinate + N1-(5-Phospho-alpha-D-ribosyl)-5,6-dimethylbenzimidazole + H+ (R04148, EC 2.4.2.21). Catalysed by nicotinate-nucleotide--dimethylbenzimidazole phosphoribosyltransferase: cobT (MMIN_33070).
Step 7: N1-(5-Phospho-alpha-D-ribosyl)-5,6-dimethylbenzimidazole <=> alpha-Ribazole. N1-(5-Phospho-alpha-D-ribosyl)-5,6-dimethylbenzimidazole + H2O <=> alpha-Ribazole + Orthophosphate (R04594, EC 3.1.3.73). Catalysed by ribonuclease H / adenosylcobalamin/alpha-ribazole phosphatase: MMIN_32670.
Step 8: Adenosine-GDP-cobinamide + alpha-Ribazole <=> Cobamide coenzyme. Cobamide coenzyme + GMP <=> Adenosine-GDP-cobinamide + alpha-Ribazole (R05223, EC 2.7.8.26). Catalysed by adenosylcobinamide-GDP ribazoletransferase: cobS (MMIN_33060).

## Gluconeogenesis, oxaloacetate => fructose-6P (module M00003, complete in this genome)
Step 1: Oxaloacetate <=> Phosphoenolpyruvate. GTP + Oxaloacetate <=> GDP + Phosphoenolpyruvate + CO2 (R00431, EC 4.1.1.32). Catalysed by phosphoenolpyruvate carboxykinase (GTP): pckG (MMIN_19200). Alternatively: ITP + Oxaloacetate <=> IDP + Phosphoenolpyruvate + CO2 (R00726, EC 4.1.1.32). Catalysed by phosphoenolpyruvate carboxykinase (GTP): pckG.
Step 2: Phosphoenolpyruvate <=> 2-Phospho-D-glycerate. Reaction R00658 (eno), as in step 9 of module M00001.
Step 3: 2-Phospho-D-glycerate <=> 3-Phospho-D-glycerate. Reaction R01518 (gpmA), as in step 8 of module M00001.
Step 4: 3-Phospho-D-glycerate <=> 3-Phospho-D-glyceroyl phosphate. Reaction R01512 (pgk), as in step 7 of module M00001.
Step 5: 3-Phospho-D-glyceroyl phosphate <=> D-Glyceraldehyde 3-phosphate. Reaction R01061 (gapA), as in step 6 of module M00001.
Step 6: D-Glyceraldehyde 3-phosphate <=> Glycerone phosphate. Reaction R01015 (tpiA), as in step 5 of module M00001.
Step 7: Glycerone phosphate + D-Glyceraldehyde 3-phosphate <=> D-Fructose 1,6-bisphosphate. Reaction R01068 (fba), as in step 4 of module M00001.
Step 8: D-Fructose 1,6-bisphosphate <=> D-Fructose 6-phosphate. D-Fructose 1,6-bisphosphate + H2O <=> D-Fructose 6-phosphate + Orthophosphate (R00762, EC 3.1.3.11). Catalysed by fructose-1,6-bisphosphatase II: glpX (MMIN_26940).

## Heme biosynthesis, bacteria, glutamyl-tRNA => coproporphyrin III => heme (module M00926, complete in this genome)
Step 1: L-Glutamyl-tRNA(Glu) <=> (S)-4-Amino-5-oxopentanoate. L-Glutamyl-tRNA(Glu) + NADPH + H+ <=> (S)-4-Amino-5-oxopentanoate + tRNA(Glu) + NADP+ (R04109, EC 1.2.1.70). Catalysed by glutamyl-tRNA reductase: hemA (MMIN_22150).
Step 2: (S)-4-Amino-5-oxopentanoate <=> 5-Aminolevulinate. 5-Aminolevulinate <=> (S)-4-Amino-5-oxopentanoate (R02272, EC 5.4.3.8). Catalysed by glutamate-1-semialdehyde 2,1-aminomutase: hemL (MMIN_22340).
Step 3: 5-Aminolevulinate <=> Porphobilinogen. 2 5-Aminolevulinate <=> Porphobilinogen + 2 H2O (R00036, EC 4.2.1.24). Catalysed by porphobilinogen synthase: hemB (MMIN_22180).
Step 4: Porphobilinogen <=> Hydroxymethylbilane. 4 Porphobilinogen + H2O <=> Hydroxymethylbilane + 4 Ammonia (R00084, EC 2.5.1.61). Catalysed by hydroxymethylbilane synthase: hemC (MMIN_22160).
Step 5: Hydroxymethylbilane <=> Uroporphyrinogen III. Hydroxymethylbilane <=> Uroporphyrinogen III + H2O (R03165, EC 4.2.1.75). Catalysed by uroporphyrinogen-III synthase: MMIN_19730; uroporphyrinogen III methyltransferase / synthase: hemD (MMIN_22170).
Step 6: Uroporphyrinogen III <=> Coproporphyrinogen III. Uroporphyrinogen III <=> Coproporphyrinogen III + 4 CO2 (R03197, EC 4.1.1.37). Catalysed by uroporphyrinogen decarboxylase: hemE (MMIN_01300).
Step 7: Coproporphyrinogen III <=> Coproporphyrin III. Coproporphyrinogen III + 3 Oxygen <=> Coproporphyrin III + 3 Hydrogen peroxide (R04178, EC 1.3.3.15). Catalysed by protoporphyrinogen/coproporphyrinogen III oxidase: hemY (MMIN_01290).
Step 8: Coproporphyrin III <=> Fe-coproporphyrin III. Fe-coproporphyrin III + 2 H+ <=> Coproporphyrin III + Fe2+ (R11329, EC 4.99.1.9). Catalysed by protoporphyrin/coproporphyrin ferrochelatase: hemH (MMIN_38300).
Step 9: Fe-coproporphyrin III <=> Heme. Fe-coproporphyrin III + 2 Hydrogen peroxide <=> Heme + 2 CO2 + 4 H2O (R11522, EC 1.3.98.5). Catalysed by hydrogen peroxide-dependent heme synthase: MMIN_01280.

## Deoxyribonucleotide biosynthesis, ADP/GDP/CDP/UDP => dATP/dGTP/dCTP/dUTP (module M00053, complete in this genome)
Step 1: ADP <=> dADP. dADP + Thioredoxin disulfide + H2O <=> Thioredoxin + ADP (R02017, EC 1.17.4.1). Catalysed by ribonucleoside-diphosphate reductase alpha chain: MMIN_05040; ribonucleoside-diphosphate reductase beta chain: MMIN_04950, nrdF (MMIN_04990).
Step 2: dADP <=> dATP. ATP + dADP <=> ADP + dATP (R01137, EC 2.7.4.6). Catalysed by nucleoside-diphosphate kinase: ndk (MMIN_30630).
Step 3: New starting compound: GDP <=> dGDP. dGDP + Thioredoxin disulfide + H2O <=> GDP + Thioredoxin (R02019, EC 1.17.4.1). Catalysed by ribonucleoside-diphosphate reductase alpha chain: MMIN_05040; ribonucleoside-diphosphate reductase beta chain: MMIN_04950, nrdF.
Step 4: dGDP <=> dGTP. ATP + dGDP <=> ADP + dGTP (R01857, EC 2.7.4.6). Catalysed by nucleoside-diphosphate kinase: ndk.
Step 5: New starting compound: CDP <=> dCDP. dCDP + Thioredoxin disulfide + H2O <=> Thioredoxin + CDP (R02024, EC 1.17.4.1). Catalysed by ribonucleoside-diphosphate reductase alpha chain: MMIN_05040; ribonucleoside-diphosphate reductase beta chain: MMIN_04950, nrdF.
Step 6: dCDP <=> dCTP. ATP + dCDP <=> ADP + dCTP (R02326, EC 2.7.4.6). Catalysed by nucleoside-diphosphate kinase: ndk.
Step 7: New starting compound: UDP <=> dUDP. dUDP + Thioredoxin disulfide + H2O <=> Thioredoxin + UDP (R02018, EC 1.17.4.1). Catalysed by ribonucleoside-diphosphate reductase alpha chain: MMIN_05040; ribonucleoside-diphosphate reductase beta chain: MMIN_04950, nrdF.
Step 8: dUDP <=> dUTP. ATP + dUDP <=> ADP + dUTP (R02331, EC 2.7.4.6). Catalysed by nucleoside-diphosphate kinase: ndk.

## Siroheme biosynthesis, glutamyl-tRNA => siroheme (module M00846, complete in this genome)
Step 1: L-Glutamyl-tRNA(Glu) <=> (S)-4-Amino-5-oxopentanoate. Reaction R04109 (hemA), as in step 1 of module M00926.
Step 2: (S)-4-Amino-5-oxopentanoate <=> 5-Aminolevulinate. Reaction R02272 (hemL), as in step 2 of module M00926.
Step 3: 5-Aminolevulinate <=> Porphobilinogen. Reaction R00036 (hemB), as in step 3 of module M00926.
Step 4: Porphobilinogen <=> Hydroxymethylbilane. Reaction R00084 (hemC), as in step 4 of module M00926.
Step 5: Hydroxymethylbilane <=> Uroporphyrinogen III. Reaction R03165 (MMIN_19730, hemD), as in step 5 of module M00926.
Step 6: Uroporphyrinogen III <=> Precorrin 2. 2 S-Adenosyl-L-methionine + Uroporphyrinogen III <=> 2 S-Adenosyl-L-homocysteine + Precorrin 2 (R03194, EC 2.1.1.107). Catalysed by uroporphyrin-III C-methyltransferase / precorrin-2 dehydrogenase / sirohydrochlorin ferrochelatase: cysG (MMIN_02780); uroporphyrinogen III methyltransferase / synthase: hemD.
Step 7: Precorrin 2 <=> Sirohydrochlorin. Precorrin 2 + NAD+ <=> Sirohydrochlorin + NADH + H+ (R03947, EC 1.3.1.76). Catalysed by uroporphyrin-III C-methyltransferase / precorrin-2 dehydrogenase / sirohydrochlorin ferrochelatase: cysG.
Step 8: Sirohydrochlorin <=> Siroheme. Siroheme + 2 H+ <=> Fe2+ + Sirohydrochlorin (R02864, EC 4.99.1.4). Catalysed by uroporphyrin-III C-methyltransferase / precorrin-2 dehydrogenase / sirohydrochlorin ferrochelatase: cysG.

## Methylcitrate cycle (module M00982, complete in this genome)
Step 1: Oxaloacetate + Propanoyl-CoA <=> 2-Methylcitrate. 2-Methylcitrate + CoA <=> Propanoyl-CoA + Oxaloacetate + H2O (R00931, EC 2.3.3.5). Catalysed by 2-methylcitrate synthase: MMIN_27380.
Step 2: 2-Methylcitrate <=> 2-Methyl-trans-aconitate. Reaction R11263. No gene is listed for this step.
Step 3: 2-Methyl-trans-aconitate <=> (Z)-But-2-ene-1,2,3-tricarboxylate. Reaction R11264. No gene is listed for this step.
